A KEGG organism pathway
Organism: Yersinia pseudotuberculosis IP 32953 (serotype I) (Prokaryotes > Bacteria > Enterobacteria > Yersinia)
The steps and any description are KEGG's general ones. This genome's genes are matched to them by orthology.

Genes:
* recJ (YPTB3165): Single-stranded-DNA-specific exonuclease [K07462; EC 3.1.-.-]
* ssb (YPTB0380): single-strand binding protein [K03111]
* recF (YPTB3941): DNA metabolism protein [K03629]
* recO (YPTB2888): DNA repair protein [K03584]
* recR (YPTB0994): putative recombination protein, gap repair [K06187]
* recA (YPTB0823): DNA strand exchange and recombination protein with protease and nuclease activity [K03553]
* polA (YPTB0018): DNA polymerase [K02335; EC 2.7.7.7]
* ruvA (YPTB2040): Holliday junction DNA helicase [K03550]
* ruvB (YPTB2041): Holliday junction DNA helicase [K03551; EC 5.6.2.4]
* ruvC (YPTB2039): crossover junction endodeoxyribonuclease [K01159; EC 3.1.21.10]
* recG (YPTB0033): ATP-dependent DNA helicase [K03655; EC 5.6.2.4]
* recB (YPTB3025): exodeoxyribonuclease V beta chain [K03582; EC 3.1.11.5]
* recC (YPTB3027): exodeoxyribonuclease V gamma chain [K03583; EC 3.1.11.5]
* recD (YPTB3024): exodeoxyribonuclease V alpha chain [K03581; EC 3.1.11.5]
* dnaE (YPTB2988): DNA polymerase III, alpha chain [K02337; EC 2.7.7.7]
* dnaN (YPTB3942): DNA polymerase III, beta subunit protein [K02338; EC 2.7.7.7]
* dnaX (YPTB0992): DNA polymerase III, tau and gamma subunits; DNA elongation factor III [K02343; EC 2.7.7.7]
* holA (YPTB1101): DNA polymerase III, delta subunit [K02340; EC 2.7.7.7]
* holB (YPTB2465): DNA polymerase III, delta' subunit [K02341; EC 2.7.7.7]
* dnaQ (YPTB2964): DNA polymerase III, epsilon chain [K02342; EC 2.7.7.7]
* holE (YPTB1658): DNA polymerase III, theta subunit [K02345; EC 2.7.7.7]
* holC (YPTB0530): DNA polymerase III, chi subunit [K02339; EC 2.7.7.7]
* holD (YPTB0573): DNA polymerase III, psi subunit [K02344; EC 2.7.7.7]
* priA (YPTB0101): primosomal protein n [K04066; EC 5.6.2.4]
* priB (YPTB0439): primosomal replication protein n [K02686]
* YPTB0989: putative primosomal replication protein N'' [K04067]

Name of this pathway: Homologous recombination - Yersinia pseudotuberculosis IP 32953 (serotype I)
KEGG pathway yps03440
Class: Genetic Information Processing > Replication and repair

Homologous recombination (HR) is essential for the accurate repair of DNA double-strand breaks (DSBs), potentially lethal lesions. HR takes place in the late S-G2 phase of the cell cycle and involves the generation of a single-stranded region of DNA, followed by strand invasion, formation of a Holliday junction, DNA synthesis using the intact strand as a template, branch migration and resolution. It is investigated that RecA/Rad51 family proteins play a central role. The breast cancer susceptibility protein Brca2 and the RecQ helicase BLM (Bloom syndrome mutated) are tumor suppressors that maintain genome integrity, at least in part, through HR.
